One subsystem of AGORA2 Enterococcus faecium UAA724, a genome-scale metabolic model of Enterococcus faecium UAA724, version 2.01: 4 reactions and 3 genes.

- Chloramphenicol + H+ + NADPH <-> H2O + NADP+ + Nitrosochloramphenicol in the cytosol. Chloramphenicol Microbiota nitroreduction, encoded by 1157462.3.380.peg.
- Clonazepam + 3 H+ + 3 NADPH <-> 7-Aminoclonazepam + 2 H2O + 3 NADP+ in the cytosol. Clonazepam Microbiota nitroreduction, encoded by 1157462.3.380.peg.
- Gemcitabine + H2O + H+ -> 2,2-Difluorodeoxyuridine + Ammonium in the cytosol. Cytidine Deaminase (Gemcitabine), encoded by 1157462.3.2184.peg or 1157462.3.84.peg.
- 3 H+ + 3 NADPH + Nitrazepam, Benzalin, Neozepam <-> 7-Amino Nitrozepam + 2 H2O + 3 NADP+ in the cytosol. Nitrazepam Microbiota nitroreduction, encoded by 1157462.3.380.peg.

Genes: 1157462.3.380.peg, 1157462.3.2184.peg, 1157462.3.84.peg

Subsystem: Drug metabolism